Parageobacillus_toebii_MAG_03_testmultiplegenomes (TheMEMOLab/SalmonMicrobialGenomeAtlas_SMGA): Valine, leucine and isoleucine degradation
Organism: Parageobacillus toebii
20 reactions and 34 genes.
The model file names no subsystems; reactions are grouped by the subsystem or pathway that their identifiers have in BiGG, VMH, KEGG or MetaCyc, so a group may be only a fragment of its pathway.

1. Methylmalonyl CoA CoA carbonylmutase (R_rxn00602), EC 5.4.99.2
   Succinyl-CoA -> mmcoa_R  (cytosol)
   Genes: (Parageobacillus_toebii_MAG_03__testmultiplegenomes.RAST.CDS.872 or Parageobacillus_toebii_MAG_03__testmultiplegenomes.RAST.CDS.871) or (Parageobacillus_toebii_MAG_03__testmultiplegenomes.RAST.CDS.1645 or Parageobacillus_toebii_MAG_03__testmultiplegenomes.RAST.CDS.1823) or Parageobacillus_toebii_MAG_03__testmultiplegenomes.RAST.CDS.873

2. Methylmalonyl CoA epimerase (R_rxn01996), EC 5.1.99.1
   mmcoa_R <-> mmcoa_S  (cytosol)
   Genes: Parageobacillus_toebii_MAG_03__testmultiplegenomes.RAST.CDS.350

3. acetyl CoA propanoyl CoA 2 C acetyltransferase (R_rxn00676), EC 2.3.1.16, 2.3.1.9
   Acetyl-CoA + Propanoyl-CoA <-> Coenzyme A + 2-Methyl-3-acetoacetyl-CoA  (cytosol)
   Genes: (Parageobacillus_toebii_MAG_03__testmultiplegenomes.RAST.CDS.1219 or Parageobacillus_toebii_MAG_03__testmultiplegenomes.RAST.CDS.3043) or Parageobacillus_toebii_MAG_03__testmultiplegenomes.RAST.CDS.2595

4. 2S 3S 3 hydroxy 2 methylbutanoyl CoA NAD plus oxidoreductase (R_rxn02933), EC 1.1.1.178, 1.1.1.35
   Nicotinamide adenine dinucleotide + (S)-3-Hydroxy-2-methylbutyryl-CoA <-> H+ + Nicotinamide adenine dinucleotide - reduced + 2-Methyl-3-acetoacetyl-CoA  (cytosol)
   Genes: Parageobacillus_toebii_MAG_03__testmultiplegenomes.RAST.CDS.1301 or Parageobacillus_toebii_MAG_03__testmultiplegenomes.RAST.CDS.3042 or Parageobacillus_toebii_MAG_03__testmultiplegenomes.RAST.CDS.1224

5. L leucine NAD plus oxidoreductase deaminating (R_rxn00804), EC 1.4.1.9
   H2O + Nicotinamide adenine dinucleotide + L-Leucine <-> H+ + Ammonium + Nicotinamide adenine dinucleotide - reduced + 4-Methyl-2-oxopentanoate  (cytosol)
   Genes: Parageobacillus_toebii_MAG_03__testmultiplegenomes.RAST.CDS.419 or Parageobacillus_toebii_MAG_03__testmultiplegenomes.RAST.CDS.228

6. L Leucine 2 oxoglutarate aminotransferase (R_rxn00806), EC 2.6.1.42, 2.6.1.6, 2.6.1.67
   2-Oxoglutarate + L-Leucine <-> L-Glutamate + 4-Methyl-2-oxopentanoate  (cytosol)
   Genes: Parageobacillus_toebii_MAG_03__testmultiplegenomes.RAST.CDS.2808 or Parageobacillus_toebii_MAG_03__testmultiplegenomes.RAST.CDS.3269

7. R07601 (R_rxn07432), EC 1.2.4.4
   H+ + Thiamine diphosphate + 4-Methyl-2-oxopentanoate -> CO2 + 3-Methyl-1-hydroxybutyl-TPP  (cytosol)
   Genes: (Parageobacillus_toebii_MAG_03__testmultiplegenomes.RAST.CDS.1704 or Parageobacillus_toebii_MAG_03__testmultiplegenomes.RAST.CDS.432) and (Parageobacillus_toebii_MAG_03__testmultiplegenomes.RAST.CDS.1866 or Parageobacillus_toebii_MAG_03__testmultiplegenomes.RAST.CDS.431 or Parageobacillus_toebii_MAG_03__testmultiplegenomes.RAST.CDS.1703)

8. L Valine 2 oxoglutarate aminotransferase (R_rxn00903), EC 2.6.1.42, 2.6.1.6
   2-Oxoglutarate + L-Valine <-> L-Glutamate + 3-Methyl-2-oxobutanoate  (cytosol)
   Genes: Parageobacillus_toebii_MAG_03__testmultiplegenomes.RAST.CDS.2808 or Parageobacillus_toebii_MAG_03__testmultiplegenomes.RAST.CDS.3269

9. L Valine NAD plus oxidoreductasedeaminating (R_rxn01045), EC 1.4.1.-, 1.4.1.23, 1.4.1.9
   H2O + Nicotinamide adenine dinucleotide + L-Valine <-> H+ + Ammonium + Nicotinamide adenine dinucleotide - reduced + 3-Methyl-2-oxobutanoate  (cytosol)
   Genes: Parageobacillus_toebii_MAG_03__testmultiplegenomes.RAST.CDS.228 or Parageobacillus_toebii_MAG_03__testmultiplegenomes.RAST.CDS.419

10. R07599 (R_rxn07430), EC 1.2.4.4
   H+ + Thiamine diphosphate + 3-Methyl-2-oxobutanoate -> CO2 + 2m1hptpp  (cytosol)
   Genes: (Parageobacillus_toebii_MAG_03__testmultiplegenomes.RAST.CDS.432 or Parageobacillus_toebii_MAG_03__testmultiplegenomes.RAST.CDS.1704) and (Parageobacillus_toebii_MAG_03__testmultiplegenomes.RAST.CDS.1703 or Parageobacillus_toebii_MAG_03__testmultiplegenomes.RAST.CDS.431 or Parageobacillus_toebii_MAG_03__testmultiplegenomes.RAST.CDS.1866)

11. R07600 (R_rxn07431), EC 1.2.4.4
   Lipoamide + 2m1hptpp <-> Thiamine diphosphate + S-(2-Methylpropanoyl)-dihydrolipoamide  (cytosol)
   Genes: (Parageobacillus_toebii_MAG_03__testmultiplegenomes.RAST.CDS.431 or Parageobacillus_toebii_MAG_03__testmultiplegenomes.RAST.CDS.1866 or Parageobacillus_toebii_MAG_03__testmultiplegenomes.RAST.CDS.1703) and (Parageobacillus_toebii_MAG_03__testmultiplegenomes.RAST.CDS.1704 or Parageobacillus_toebii_MAG_03__testmultiplegenomes.RAST.CDS.432)

12. 2 methylpropanoyl CoA enzyme N6 dihydrolipoyllysine S 2 methylpropanoyltransferase (R_rxn01925), EC 2.3.1.168
   Dihydrolipoamide + Isobutyryl-CoA <-> Coenzyme A + S-(2-Methylpropanoyl)-dihydrolipoamide  (cytosol)
   Genes: Parageobacillus_toebii_MAG_03__testmultiplegenomes.RAST.CDS.433 or Parageobacillus_toebii_MAG_03__testmultiplegenomes.RAST.CDS.1705

13. R07603 (R_rxn07434), EC 1.2.4.4
   H+ + Thiamine diphosphate + (S)-3-Methyl-2-oxopentanoate -> CO2 + 2m1hbtpp  (cytosol)
   Genes: (Parageobacillus_toebii_MAG_03__testmultiplegenomes.RAST.CDS.1703 or Parageobacillus_toebii_MAG_03__testmultiplegenomes.RAST.CDS.1866 or Parageobacillus_toebii_MAG_03__testmultiplegenomes.RAST.CDS.431) and (Parageobacillus_toebii_MAG_03__testmultiplegenomes.RAST.CDS.432 or Parageobacillus_toebii_MAG_03__testmultiplegenomes.RAST.CDS.1704)

14. L Isoleucine 2 oxoglutarate aminotransferase (R_rxn01575), EC 2.6.1.42
   2-Oxoglutarate + L-Isoleucine <-> L-Glutamate + (S)-3-Methyl-2-oxopentanoate  (cytosol)
   Genes: Parageobacillus_toebii_MAG_03__testmultiplegenomes.RAST.CDS.2808 or Parageobacillus_toebii_MAG_03__testmultiplegenomes.RAST.CDS.3269

15. Propanoyl CoA carbon dioxide ligase ADP forming (R_rxn01355), EC 6.4.1.3
   ATP + Bicarbonate + Propanoyl-CoA -> H+ + ADP + Phosphate + mmcoa_S  (cytosol)
   Genes: Parageobacillus_toebii_MAG_03__testmultiplegenomes.RAST.CDS.348 or Parageobacillus_toebii_MAG_03__testmultiplegenomes.RAST.CDS.349

16. S 3 Hydroxy 3 methylglutaryl CoA hydro lyase trans 3 methylglutaconyl CoA forming (R_rxn01504), EC 4.2.1.18
   Hydroxymethylglutaryl CoA <-> H2O + 3-Methylglutaconyl-CoA  (cytosol)
   Genes: Parageobacillus_toebii_MAG_03__testmultiplegenomes.RAST.CDS.588 or Parageobacillus_toebii_MAG_03__testmultiplegenomes.RAST.CDS.14

17. 3 methylbutanoyl CoA acceptor 2 3 oxidoreductase (R_rxn02866), EC 1.3.8.4, 1.3.99.10, 1.3.99.3
   Flavin adenine dinucleotide reduced + 3-Methylbut-2-enoyl-CoA -> H+ + Flavin adenine dinucleotide oxidized + Isovaleryl-CoA  (cytosol)
   Genes: Parageobacillus_toebii_MAG_03__testmultiplegenomes.RAST.CDS.1853

18. 3 Methylcrotonoyl CoA carbon dioxide ligase ADP forming (R_rxn02889), EC 6.4.1.4
   ATP + Bicarbonate + 3-Methylbut-2-enoyl-CoA -> H+ + ADP + Phosphate + 3-Methylglutaconyl-CoA  (cytosol)
   Genes: Parageobacillus_toebii_MAG_03__testmultiplegenomes.RAST.CDS.587

19. 2S 3S 3 Hydroxy 2 methylbutanoyl CoA hydro liase (R_rxn02934), EC 4.2.1.17
   (S)-3-Hydroxy-2-methylbutyryl-CoA <-> H2O + Trans-2-Methylbut-2-enoyl-CoA  (cytosol)
   Genes: Parageobacillus_toebii_MAG_03__testmultiplegenomes.RAST.CDS.1715 or Parageobacillus_toebii_MAG_03__testmultiplegenomes.RAST.CDS.3018 or Parageobacillus_toebii_MAG_03__testmultiplegenomes.RAST.CDS.3017 or Parageobacillus_toebii_MAG_03__testmultiplegenomes.RAST.CDS.1140 or Parageobacillus_toebii_MAG_03__testmultiplegenomes.RAST.CDS.1957

20. S 3 Hydroxyisobutyryl CoA hydro lyase (R_rxn02949), EC 4.2.1.17
   H2O + 2-Methylprop-2-enoyl-CoA <-> (S)-3-Hydroxyisobutyryl-CoA  (cytosol)
   Genes: Parageobacillus_toebii_MAG_03__testmultiplegenomes.RAST.CDS.3017 or Parageobacillus_toebii_MAG_03__testmultiplegenomes.RAST.CDS.1140 or Parageobacillus_toebii_MAG_03__testmultiplegenomes.RAST.CDS.1957 or Parageobacillus_toebii_MAG_03__testmultiplegenomes.RAST.CDS.1715 or Parageobacillus_toebii_MAG_03__testmultiplegenomes.RAST.CDS.3018